One subsystem of KBase model GCF_000348725.1, a genome-scale metabolic model of Pseudobdellovibrio exovorus JSS: 3 reactions and 4 genes.
The model file names no subsystems; reactions are grouped by the subsystem or pathway that their identifiers have in BiGG, VMH, KEGG or MetaCyc, so a group may be only a fragment of its pathway.

- ATP + L-Alanine + UDP-MurNAc => ADP + Phosphate + H+ + UDP-N-acetylmuramoyl-L-alanine in the cytosol. UDP-N-acetylmuramate:L-alanine ligase (ADP-forming) (EC 6.3.2.8), encoded by A11Q_RS10140.
- ATP + D-Glutamate + UDP-N-acetylmuramoyl-L-alanine => ADP + Phosphate + H+ + UDP-N-acetylmuramoyl-L-alanyl-D-glutamate in the cytosol. UDP-N-acetylmuramoyl-L-alanine:D-glutamate ligase(ADP-forming) (EC 6.3.2.9), encoded by A11Q_RS10160 and A11Q_RS00320.
- L-Glutamate <=> D-Glutamate in the cytosol. glutamate racemase (EC 5.1.1.3), encoded by A11Q_RS05675.

Subsystem: D-Glutamine and D-glutamate metabolism